One subsystem of Generic genome-scale metabolic model of Homo sapiens (WalhoutLab/eFPA), a genome-scale metabolic model of Homo sapiens: 32 reactions and 15 genes.

reaction | equation | compartment | EC | gene rule | PMID
HMR_2305 | H+ + malonyl-CoA + oleoyl-CoA -> 3-oxo-11-cis-eicosenoyl-CoA + CO2 + CoA | cytosol | 2.3.1.199 | ELOVL5 or ELOVL1 or ELOVL4 or ELOVL3 or ELOVL7 or ELOVL6 or ELOVL2 | 10970790
HMR_2307 | 3-oxo-11-cis-eicosenoyl-CoA + H+ + NADPH -> 3(S)-hydroxy-11-cis-eicosenoyl-CoA + NADP+ | cytosol | 1.1.1.330 | HSD17B12 | 10970790
HMR_2309 | 3(S)-hydroxy-11-cis-eicosenoyl-CoA -> H2O + trans,cis-2,11-eicosadienoyl-CoA | cytosol | 4.2.1.134 | HACD3 or HIGD2A or HACD1 or HACD4 or HACD2 | 10970790
HMR_2311 | H+ + NADPH + trans,cis-2,11-eicosadienoyl-CoA -> (11Z)-eicosenoyl-CoA + NADP+ | cytosol | 1.3.1.93 | TECR or TECRL | 10970790
HMR_2315 | (11Z)-eicosenoyl-CoA + H+ + malonyl-CoA -> 3-oxo-13cis-docosenoyl-CoA + CO2 + CoA | cytosol | 2.3.1.199 | ELOVL5 or ELOVL1 or ELOVL4 or ELOVL3 or ELOVL7 or ELOVL6 or ELOVL2 | 10970790
HMR_2317 | 3-oxo-13cis-docosenoyl-CoA + H+ + NADPH -> 3(S)-hydroxy-13-cis-docosenoyl-CoA + NADP+ | cytosol | 1.1.1.330 | HSD17B12 | 10970790
HMR_2319 | 3(S)-hydroxy-13-cis-docosenoyl-CoA -> H2O + trans,cis-2,13-docosadienoyl-CoA | cytosol | 4.2.1.134 | HACD3 or HIGD2A or HACD1 or HACD4 or HACD2 | 10970790
HMR_2321 | H+ + NADPH + trans,cis-2,13-docosadienoyl-CoA -> (13Z)-docosenoyl-CoA + NADP+ | cytosol | 1.3.1.93 | TECR or TECRL | 10970790
HMR_2324 | (13Z)-docosenoyl-CoA + H+ + malonyl-CoA -> 3-oxo-cis-15-tetracosaenoyl-CoA + CO2 + CoA | cytosol | 2.3.1.199 | ELOVL5 or ELOVL1 or ELOVL4 or ELOVL3 or ELOVL7 or ELOVL6 or ELOVL2 | 10970790
HMR_2326 | 3-oxo-cis-15-tetracosaenoyl-CoA + H+ + NADPH -> 3(S)-hydroxy-cis-15-tetracosaenoyl-CoA + NADP+ | cytosol | 1.1.1.330 | HSD17B12 | 10970790
HMR_2328 | 3(S)-hydroxy-cis-15-tetracosaenoyl-CoA -> H2O + trans,cis-2,15-tetracosadienoyl-CoA | cytosol | 4.2.1.134 | HACD3 or HIGD2A or HACD1 or HACD4 or HACD2 | 10970790
HMR_2330 | H+ + NADPH + trans,cis-2,15-tetracosadienoyl-CoA -> (15Z)-tetracosenoyl-CoA + NADP+ | cytosol | 1.3.1.93 | TECR or TECRL | 10970790
Very-Long-Chain 3-Oxoacyl Coenzyme A Synthase | (15Z)-tetracosenoyl-CoA + H+ + malonyl-CoA -> 3-oxo-hexacosenoyl-CoA + CO2 + CoA | cytosol | 2.3.1.199 | ELOVL5 or ELOVL1 or ELOVL4 or ELOVL3 or ELOVL7 or ELOVL6 or ELOVL2 | 10970790
Very-Long-Chain 3-Oxoacyl Coenzyme A Reductase | 3-oxo-hexacosenoyl-CoA + H+ + NADPH -> 3(S)-hydroxy-hexacosenoyl-CoA + NADP+ | cytosol | 1.1.1.330 | HSD17B12 | 10970790
Very-Long-Chain (3R)-3-Hydroxyacyl Coenzyme A Dehydratase | 3(S)-hydroxy-hexacosenoyl-CoA -> H2O + trans,cis-2,17-hexacosadienoyl-CoA | cytosol | 4.2.1.134 | HACD3 or HIGD2A or HACD1 or HACD4 or HACD2 | 10970790
Very-Long-Chain Enoyl Coenzyme A Reductase | H+ + NADPH + trans,cis-2,17-hexacosadienoyl-CoA -> hexacosenoyl-CoA + NADP+ | cytosol | 1.3.1.93 | TECR or TECRL | 10970790
Very-Long-Chain 3-Oxoacyl Coenzyme A Synthase | cis-vaccenoyl-CoA + H+ + malonyl-CoA -> 3-oxo-13-cis-eicosenoyl-CoA + CO2 + CoA | cytosol | 2.3.1.199 | ELOVL5 or ELOVL1 or ELOVL4 or ELOVL3 or ELOVL7 or ELOVL6 or ELOVL2 | 10970790
Very-Long-Chain 3-Oxoacyl Coenzyme A Reductase | 3-oxo-13-cis-eicosenoyl-CoA + H+ + NADPH -> 3(S)-hydroxy-13-cis-eicosenoyl-CoA + NADP+ | cytosol | 1.1.1.330 | HSD17B12 | 10970790
Very-Long-Chain (3R)-3-Hydroxyacyl Coenzyme A Dehydratase | 3(S)-hydroxy-13-cis-eicosenoyl-CoA -> H2O + trans,cis-2,13-eicosadienoyl-CoA | cytosol | 4.2.1.134 | HACD3 or HIGD2A or HACD1 or HACD4 or HACD2 | 10970790
Very-Long-Chain Enoyl Coenzyme A Reductase | H+ + NADPH + trans,cis-2,13-eicosadienoyl-CoA -> (13Z)-eicosenoyl-CoA + NADP+ | cytosol | 1.3.1.93 | TECR or TECRL | 10970790
Very-Long-Chain 3-Oxoacyl Coenzyme A Synthase | (7Z)-octadecenoyl-CoA + H+ + malonyl-CoA -> 3-oxo-9-cis-eicosenoyl-CoA + CO2 + CoA | cytosol | 2.3.1.199 | ELOVL5 or ELOVL1 or ELOVL4 or ELOVL3 or ELOVL7 or ELOVL6 or ELOVL2 | 10970790
Very-Long-Chain 3-Oxoacyl Coenzyme A Reductase | 3-oxo-9-cis-eicosenoyl-CoA + H+ + NADPH -> 3(S)-hydroxy-9-cis-eicosenoyl-CoA + NADP+ | cytosol | 1.1.1.330 | HSD17B12 | 10970790
Very-Long-Chain (3R)-3-Hydroxyacyl Coenzyme A Dehydratase | 3(S)-hydroxy-9-cis-eicosenoyl-CoA -> H2O + trans,cis-2,9-eicosadienoyl-CoA | cytosol | 4.2.1.134 | HACD3 or HIGD2A or HACD1 or HACD4 or HACD2 | 10970790
Very-Long-Chain Enoyl Coenzyme A Reductase | H+ + NADPH + trans,cis-2,9-eicosadienoyl-CoA -> 9-eicosenoyl-CoA + NADP+ | cytosol | 1.3.1.93 | TECR or TECRL | 10970790
Very-Long-Chain 3-Oxoacyl Coenzyme A Synthase | 9-eicosenoyl-CoA + H+ + malonyl-CoA -> 3-oxo-11cis-docosenoyl-CoA + CO2 + CoA | cytosol | 2.3.1.199 | ELOVL5 or ELOVL1 or ELOVL4 or ELOVL3 or ELOVL7 or ELOVL6 or ELOVL2 | 10970790
Very-Long-Chain 3-Oxoacyl Coenzyme A Reductase | 3-oxo-11cis-docosenoyl-CoA + H+ + NADPH -> 3(S)-hydroxy-11-cis-docosenoyl-CoA + NADP+ | cytosol | 1.1.1.330 | HSD17B12 | 10970790
Very-Long-Chain (3R)-3-Hydroxyacyl Coenzyme A Dehydratase | 3(S)-hydroxy-11-cis-docosenoyl-CoA -> H2O + trans,cis-2,11-docosadienoyl-CoA | cytosol | 4.2.1.134 | HACD3 or HIGD2A or HACD1 or HACD4 or HACD2 | 10970790
Very-Long-Chain Enoyl Coenzyme A Reductase | H+ + NADPH + trans,cis-2,11-docosadienoyl-CoA -> (11Z)-docosenoyl-CoA + NADP+ | cytosol | 1.3.1.93 | TECR or TECRL | 10970790
Very-Long-Chain 3-Oxoacyl Coenzyme A Synthase | (6Z,9Z)-octadecadienoyl-CoA + H+ + malonyl-CoA -> 3-oxo-eicosadienoyl-CoA + CO2 + CoA | cytosol | 2.3.1.199 | ELOVL5 or ELOVL1 or ELOVL4 or ELOVL3 or ELOVL7 or ELOVL6 or ELOVL2 | 10970790
Very-Long-Chain 3-Oxoacyl Coenzyme A Reductase | 3-oxo-eicosadienoyl-CoA + H+ + NADPH -> 3(S)-hydroxy-3-oxo-eicosadienoyl-CoA + NADP+ | cytosol | 1.1.1.330 | HSD17B12 | 10970790
Very-Long-Chain (3R)-3-Hydroxyacyl Coenzyme A Dehydratase | 3(S)-hydroxy-3-oxo-eicosadienoyl-CoA -> H2O + trans,cis-2,8,11-eicosatrienoyl-CoA | cytosol | 4.2.1.134 | HACD3 or HIGD2A or HACD1 or HACD4 or HACD2 | 10970790
Very-Long-Chain Enoyl Coenzyme A Reductase | H+ + NADPH + trans,cis-2,8,11-eicosatrienoyl-CoA -> (8Z,11Z)-eicosadienoyl-CoA + NADP+ | cytosol | 1.3.1.93 | TECR or TECRL | 10970790

Subsystem: Fatty acid biosynthesis (unsaturated)